Metabolic pathways - Klebsiella michiganensis HKOPL1 (part 2 of 11)
KEGG pathway koy01100
Organism: Klebsiella michiganensis HKOPL1 (Prokaryotes > Bacteria > Enterobacteria > Klebsiella)
Genes are placed on KEGG's reference pathway by orthology. The organism may not use every step.

## Pentose phosphate pathway (Pentose phosphate cycle) (module M00004, complete in this genome)
(8) D-Erythrose 4-phosphate + D-Xylulose 5-phosphate <=> D-Fructose 6-phosphate + D-Glyceraldehyde 3-phosphate. D-Fructose 6-phosphate + D-Glyceraldehyde 3-phosphate <=> D-Erythrose 4-phosphate + D-Xylulose 5-phosphate (R01067, EC 2.2.1.1). Catalysed by transketolase: J415_07155, J415_07495, J415_10595, J415_11175, J415_11180, J415_20065, J415_21650, J415_21655, J415_22465, J415_22470, J415_23655, J415_23660.
(9) D-Fructose 6-phosphate <=> alpha-D-Glucose 6-phosphate. alpha-D-Glucose 6-phosphate <=> D-Fructose 6-phosphate (R13199, EC 5.3.1.9). Catalysed by glucose-6-phosphate isomerase: pgi (J415_01575).
(10) alpha-D-Glucose 6-phosphate <=> beta-D-Glucose 6-phosphate (R02739, EC 5.1.3.15, 5.3.1.9). Catalysed by glucose-6-phosphate 1-epimerase: J415_19655; glucose-6-phosphate isomerase: pgi.

## Citrate cycle (TCA cycle, Krebs cycle) (module M00009, complete in this genome)
(1) Acetyl-CoA + Oxaloacetate <=> Citrate. Citrate + CoA <=> Acetyl-CoA + H2O + Oxaloacetate (R00351, EC 2.3.3.1). Catalysed by citrate synthase: J415_12325, J415_22965.
(2) Citrate <=> Isocitrate. Citrate <=> cis-Aconitate + H2O (R01325, EC 4.2.1.3). Catalysed by aconitate hydratase 2 / 2-methylisocitrate dehydratase: J415_26635; aconitate hydratase A / 2-methylisocitrate dehydratase: J415_19205. Then: Isocitrate <=> cis-Aconitate + H2O (R01900, EC 4.2.1.3). Catalysed by aconitate hydratase 2 / 2-methylisocitrate dehydratase: J415_26635; aconitate hydratase A / 2-methylisocitrate dehydratase: J415_19205. Alternatively: Citrate <=> Isocitrate (R01324, EC 4.2.1.3). Catalysed by aconitate hydratase 2 / 2-methylisocitrate dehydratase: J415_26635; aconitate hydratase A / 2-methylisocitrate dehydratase: J415_19205.
(3) Isocitrate <=> 2-Oxoglutarate. Isocitrate + NADP+ <=> Oxalosuccinate + NADPH + H+ (R01899, EC 1.1.1.42). Catalysed by isocitrate dehydrogenase: J415_19980. Then: Oxalosuccinate <=> 2-Oxoglutarate + CO2 (R00268, EC 1.1.1.42). Catalysed by isocitrate dehydrogenase: J415_19980. Alternatively: Isocitrate + NADP+ <=> 2-Oxoglutarate + CO2 + NADPH + H+ (R00267, EC 1.1.1.42). Catalysed by isocitrate dehydrogenase: J415_19980.
(4) 2-Oxoglutarate + Enzyme N6-(lipoyl)lysine => [Dihydrolipoyllysine-residue succinyltransferase] S-succinyldihydrolipoyllysine. 2-Oxoglutarate + Thiamin diphosphate <=> 3-Carboxy-1-hydroxypropyl-ThPP + CO2 (R00621, EC 1.2.4.2). Catalysed by 2-oxoglutarate dehydrogenase E1 component: sucA (J415_22940). Then: 3-Carboxy-1-hydroxypropyl-ThPP + Enzyme N6-(lipoyl)lysine <=> [Dihydrolipoyllysine-residue succinyltransferase] S-succinyldihydrolipoyllysine + Thiamin diphosphate (R03316, EC 1.2.4.2). Catalysed by 2-oxoglutarate dehydrogenase E1 component: sucA. Alternatively: 2-Oxoglutarate + Enzyme N6-(lipoyl)lysine <=> [Dihydrolipoyllysine-residue succinyltransferase] S-succinyldihydrolipoyllysine + CO2 (R01700, EC 1.2.4.2). Catalysed by 2-oxoglutarate dehydrogenase E1 component: sucA.
(5) [Dihydrolipoyllysine-residue succinyltransferase] S-succinyldihydrolipoyllysine => Succinyl-CoA + Enzyme N6-(dihydrolipoyl)lysine. Succinyl-CoA + Enzyme N6-(dihydrolipoyl)lysine <=> CoA + [Dihydrolipoyllysine-residue succinyltransferase] S-succinyldihydrolipoyllysine (R02570, EC 2.3.1.61). Catalysed by 2-oxoglutarate dehydrogenase E2 component (dihydrolipoamide succinyltransferase): J415_22935.
(6) Enzyme N6-(dihydrolipoyl)lysine <=> Enzyme N6-(lipoyl)lysine. Enzyme N6-(dihydrolipoyl)lysine + NAD+ <=> Enzyme N6-(lipoyl)lysine + NADH + H+ (R07618, EC 1.8.1.4). Catalysed by dihydrolipoyl dehydrogenase: J415_17150, J415_26655.
(7) Succinyl-CoA <=> Succinate. ATP + Succinate + CoA <=> ADP + Orthophosphate + Succinyl-CoA (R00405, EC 6.2.1.5). Catalysed by succinyl-CoA synthetase alpha subunit: J415_22925; succinyl-CoA synthetase beta subunit: sucC (J415_22930).
(8) Succinate <=> Fumarate. Quinone + Succinate <=> Hydroquinone + Fumarate (R02164, EC 1.3.5.1). Catalysed by succinate dehydrogenase flavoprotein subunit: sdhA (J415_22950); succinate dehydrogenase iron-sulfur subunit: sdhB (J415_22945); succinate dehydrogenase cytochrome b subunit: J415_22960; succinate dehydrogenase membrane anchor subunit: sdhD (J415_22955); succinate dehydrogenase flavoprotein subunit: J415_00975; succinate dehydrogenase iron-sulfur subunit: J415_00980; succinate dehydrogenase subunit C: J415_00985; succinate dehydrogenase subunit D: J415_00990.
(9) Fumarate <=> (S)-Malate. (S)-Malate <=> Fumarate + H2O (R01082, EC 4.2.1.2). Catalysed by fumarate hydratase D: J415_14900; fumarate hydratase, class I: J415_15690, J415_15855, J415_22895; fumarate hydratase, class II: fumC (J415_15695).
(10) (S)-Malate <=> Oxaloacetate. (S)-Malate + Quinone <=> Oxaloacetate + Hydroquinone (R00361, EC 1.1.5.4). Catalysed by malate dehydrogenase (quinone): J415_11580, J415_15900.

## Valine/isoleucine biosynthesis, pyruvate => valine / 2-oxobutanoate => isoleucine (module M00019, complete in this genome)
(1) Pyruvate <=> (S)-2-Acetolactate. (S)-2-Acetolactate + CO2 <=> 2 Pyruvate (R00226, EC 2.2.1.6). Catalysed by acetolactate synthase I/II/III large subunit: J415_02300, J415_03315, J415_15200, J415_26850; acetolactate synthase I/III small subunit: J415_03320, ilvH (J415_26845); acetolactate synthase II small subunit: ilvM (J415_02295).
(2) (S)-2-Acetolactate <=> 3-Hydroxy-3-methyl-2-oxobutanoic acid (R05071, EC 1.1.1.86). Catalysed by ketol-acid reductoisomerase: J415_02270.
(3) 3-Hydroxy-3-methyl-2-oxobutanoic acid => (R)-2,3-Dihydroxy-3-methylbutanoate. (R)-2,3-Dihydroxy-3-methylbutanoate + NADP+ <=> 3-Hydroxy-3-methyl-2-oxobutanoic acid + NADPH + H+ (R04440, EC 1.1.1.86). Catalysed by ketol-acid reductoisomerase: J415_02270.
Alternative to steps 2-3: (S)-2-Acetolactate => (R)-2,3-Dihydroxy-3-methylbutanoate. (R)-2,3-Dihydroxy-3-methylbutanoate + NADP+ <=> (S)-2-Acetolactate + NADPH + H+ (R04439, EC 1.1.1.86). Catalysed by ketol-acid reductoisomerase: J415_02270.
(4) (R)-2,3-Dihydroxy-3-methylbutanoate <=> 3-Methyl-2-oxobutanoic acid. (R)-2,3-Dihydroxy-3-methylbutanoate <=> 3-Methyl-2-oxobutanoic acid + H2O (R04441, EC 4.2.1.9). Catalysed by dihydroxy-acid dehydratase: J415_02285.
(5) 3-Methyl-2-oxobutanoic acid <=> L-Valine. L-Valine + 2-Oxoglutarate <=> 3-Methyl-2-oxobutanoic acid + L-Glutamate (R01214, EC 2.6.1.42). Catalysed by branched-chain amino acid aminotransferase: J415_02290, J415_21040.
(6) New starting compound: 2-Oxobutanoate <=> (S)-2-Aceto-2-hydroxybutanoate. Pyruvate + 2-Oxobutanoate <=> (S)-2-Aceto-2-hydroxybutanoate + CO2 (R08648, EC 2.2.1.6). Catalysed by acetolactate synthase I/II/III large subunit: J415_02300, J415_03315, J415_15200, J415_26850; acetolactate synthase I/III small subunit: J415_03320, ilvH; acetolactate synthase II small subunit: ilvM.
(7) (S)-2-Aceto-2-hydroxybutanoate <=> (R)-3-Hydroxy-3-methyl-2-oxopentanoate (R05069, EC 1.1.1.86). Catalysed by ketol-acid reductoisomerase: J415_02270.
(8) (R)-3-Hydroxy-3-methyl-2-oxopentanoate => (R)-2,3-Dihydroxy-3-methylpentanoate. (R)-2,3-Dihydroxy-3-methylpentanoate + NADP+ <=> (R)-3-Hydroxy-3-methyl-2-oxopentanoate + NADPH + H+ (R05068, EC 1.1.1.86). Catalysed by ketol-acid reductoisomerase: J415_02270.
(9) (R)-2,3-Dihydroxy-3-methylpentanoate <=> (S)-3-Methyl-2-oxopentanoic acid. (R)-2,3-Dihydroxy-3-methylpentanoate <=> (S)-3-Methyl-2-oxopentanoic acid + H2O (R05070, EC 4.2.1.9). Catalysed by dihydroxy-acid dehydratase: J415_02285.
(10) (S)-3-Methyl-2-oxopentanoic acid <=> L-Isoleucine. L-Isoleucine + 2-Oxoglutarate <=> (S)-3-Methyl-2-oxopentanoic acid + L-Glutamate (R02199, EC 2.6.1.42). Catalysed by branched-chain amino acid aminotransferase: J415_02290, J415_21040.

## Methionine salvage pathway (module M00034, complete in this genome)
(1) L-Methionine <=> S-Adenosyl-L-methionine. Orthophosphate + Diphosphate + S-Adenosyl-L-methionine <=> ATP + L-Methionine + H2O (R00177, EC 2.5.1.6). Catalysed by S-adenosylmethionine synthetase: J415_07130.
(2) S-Adenosyl-L-methionine <=> S-Adenosylmethioninamine. S-Adenosyl-L-methionine + H+ <=> S-Adenosylmethioninamine + CO2 (R00178, EC 4.1.1.50). Catalysed by S-adenosylmethionine decarboxylase: J415_26605.
(3) S-Adenosylmethioninamine <=> 5'-Methylthioadenosine. S-Adenosylmethioninamine + Putrescine <=> 5'-Methylthioadenosine + Spermidine (R01920, EC 2.5.1.16). Catalysed by spermidine synthase: J415_26600.
(4) 5'-Methylthioadenosine <=> 5-Methylthio-D-ribose. 5'-Methylthioadenosine + H2O <=> Adenine + 5-Methylthio-D-ribose (R01401, EC 3.2.2.9). Catalysed by adenosylhomocysteine nucleosidase: J415_26310.
(5) 5-Methylthio-D-ribose <=> S-Methyl-5-thio-D-ribose 1-phosphate. ATP + 5-Methylthio-D-ribose <=> ADP + S-Methyl-5-thio-D-ribose 1-phosphate (R04143, EC 2.7.1.100). Catalysed by 5-methylthioribose kinase: mtnK (J415_23520).
Alternative to steps 4-5: 5'-Methylthioadenosine <=> S-Methyl-5-thio-D-ribose 1-phosphate. 5'-Methylthioadenosine + Orthophosphate <=> Adenine + S-Methyl-5-thio-D-ribose 1-phosphate (R01402, EC 2.4.2.28). Catalysed by purine-nucleoside/S-methyl-5'-thioadenosine phosphorylase / adenosine deaminase: J415_09805, J415_14985.
(6) S-Methyl-5-thio-D-ribose 1-phosphate <=> S-Methyl-5-thio-D-ribulose 1-phosphate (R04420, EC 5.3.1.23). Catalysed by methylthioribose-1-phosphate isomerase: J415_23515.
(7) S-Methyl-5-thio-D-ribulose 1-phosphate <=> 2,3-Diketo-5-methylthiopentyl-1-phosphate. S-Methyl-5-thio-D-ribulose 1-phosphate <=> 2,3-Diketo-5-methylthiopentyl-1-phosphate + H2O (R07392, EC 4.2.1.109). Catalysed by methylthioribulose-1-phosphate dehydratase: J415_23475.
(8) 2,3-Diketo-5-methylthiopentyl-1-phosphate <=> 2-Hydroxy-3-keto-5-methylthiopentenyl-1-phosphate. Reaction R07393. No gene is listed for this step.
(9) 2-Hydroxy-3-keto-5-methylthiopentenyl-1-phosphate <=> 1,2-Dihydroxy-5-(methylthio)pent-1-en-3-one. Reaction R07394. No gene is listed for this step.
Alternative to steps 8-9: 2,3-Diketo-5-methylthiopentyl-1-phosphate <=> 1,2-Dihydroxy-5-(methylthio)pent-1-en-3-one. 2,3-Diketo-5-methylthiopentyl-1-phosphate + H2O <=> 1,2-Dihydroxy-5-(methylthio)pent-1-en-3-one + Orthophosphate (R07395, EC 3.1.3.77). Catalysed by enolase-phosphatase E1: J415_23425.
(10) 1,2-Dihydroxy-5-(methylthio)pent-1-en-3-one <=> 4-Methylthio-2-oxobutanoic acid. 1,2-Dihydroxy-5-(methylthio)pent-1-en-3-one + Oxygen <=> 4-Methylthio-2-oxobutanoic acid + Formate (R07364, EC 1.13.11.54). Catalysed by 1,2-dihydroxy-3-keto-5-methylthiopentene dioxygenase: J415_23430.
(11) 4-Methylthio-2-oxobutanoic acid <=> L-Methionine. 4-Methylthio-2-oxobutanoic acid + L-Glutamate <=> L-Methionine + 2-Oxoglutarate (R07396, EC 2.6.1.57). Catalysed by aromatic-amino-acid transaminase: J415_01435.

## Heme biosynthesis, plants and bacteria, glutamate => heme (module M00121, complete in this genome)
(1) L-Glutamate <=> L-Glutamyl-tRNA(Glu). tRNA(Glu) + L-Glutamate + ATP <=> L-Glutamyl-tRNA(Glu) + Diphosphate + AMP (R05578, EC 6.1.1.17). Catalysed by glutamyl-tRNA synthetase: gltX (J415_10845).
(2) L-Glutamyl-tRNA(Glu) <=> (S)-4-Amino-5-oxopentanoate. L-Glutamyl-tRNA(Glu) + NADPH + H+ <=> (S)-4-Amino-5-oxopentanoate + tRNA(Glu) + NADP+ (R04109, EC 1.2.1.70). Catalysed by glutamyl-tRNA reductase: hemA (J415_14455).
(3) (S)-4-Amino-5-oxopentanoate <=> 5-Aminolevulinate. 5-Aminolevulinate <=> (S)-4-Amino-5-oxopentanoate (R02272, EC 5.4.3.8). Catalysed by glutamate-1-semialdehyde 2,1-aminomutase: J415_26335.
(4) 5-Aminolevulinate <=> Porphobilinogen. 2 5-Aminolevulinate <=> Porphobilinogen + 2 H2O (R00036, EC 4.2.1.24). Catalysed by porphobilinogen synthase: J415_25290.
(5) Porphobilinogen <=> Hydroxymethylbilane. 4 Porphobilinogen + H2O <=> Hydroxymethylbilane + 4 Ammonia (R00084, EC 2.5.1.61). Catalysed by hydroxymethylbilane synthase: hemC (J415_02125).
(6) Hydroxymethylbilane <=> Uroporphyrinogen III. Hydroxymethylbilane <=> Uroporphyrinogen III + H2O (R03165, EC 4.2.1.75). Catalysed by uroporphyrinogen-III synthase: hemD (J415_02130).
(7) Uroporphyrinogen III <=> Coproporphyrinogen III. Uroporphyrinogen III <=> Coproporphyrinogen III + 4 CO2 (R03197, EC 4.1.1.37). Catalysed by uroporphyrinogen decarboxylase: hemE (J415_01765).
(8) Coproporphyrinogen III <=> Protoporphyrinogen IX. Coproporphyrinogen III + Oxygen <=> Protoporphyrinogen IX + 2 CO2 + 2 H2O (R03220, EC 1.3.3.3). Catalysed by coproporphyrinogen III oxidase: J415_10690. Alternatively: Coproporphyrinogen III + 2 S-Adenosyl-L-methionine <=> Protoporphyrinogen IX + 2 CO2 + 2 L-Methionine + 2 5'-Deoxyadenosine (R06895, EC 1.3.98.3). Catalysed by oxygen-independent coproporphyrinogen III oxidase: J415_02865.
(9) Protoporphyrinogen IX <=> Protoporphyrin. Protoporphyrinogen IX + 3 Quinone <=> Protoporphyrin + 3 Hydroquinone (R09489, EC 1.3.5.3). Catalysed by menaquinone-dependent protoporphyrinogen oxidase: hemG (J415_01890).
(10) Protoporphyrin <=> Heme. Protoporphyrin + Fe2+ <=> Heme + 2 H+ (R00310, EC 4.98.1.1). Catalysed by protoporphyrin/coproporphyrin ferrochelatase: hemH (J415_24535).

## Histidine biosynthesis, PRPP => histidine (module M00026, complete in this genome)
(1) 5-Phospho-alpha-D-ribose 1-diphosphate <=> 1-(5-Phospho-D-ribosyl)-ATP. 1-(5-Phospho-D-ribosyl)-ATP + Diphosphate <=> ATP + 5-Phospho-alpha-D-ribose 1-diphosphate (R01071, EC 2.4.2.17). Catalysed by ATP phosphoribosyltransferase: hisG (J415_12565).
(2) 1-(5-Phospho-D-ribosyl)-ATP <=> Phosphoribosyl-AMP. 1-(5-Phospho-D-ribosyl)-ATP + H2O <=> Phosphoribosyl-AMP + Diphosphate (R04035, EC 3.6.1.31). Catalysed by phosphoribosyl-AMP cyclohydrolase / phosphoribosyl-ATP pyrophosphohydrolase: J415_12530.
(3) Phosphoribosyl-AMP <=> 5-(5-Phospho-D-ribosylaminoformimino)-1-(5-phosphoribosyl)-imidazole-4-carboxamide. Phosphoribosyl-AMP + H2O <=> 5-(5-Phospho-D-ribosylaminoformimino)-1-(5-phosphoribosyl)-imidazole-4-carboxamide (R04037, EC 3.5.4.19). Catalysed by phosphoribosyl-AMP cyclohydrolase / phosphoribosyl-ATP pyrophosphohydrolase: J415_12530.
(4) 5-(5-Phospho-D-ribosylaminoformimino)-1-(5-phosphoribosyl)-imidazole-4-carboxamide <=> N-(5'-Phospho-D-1'-ribulosylformimino)-5-amino-1-(5''-phospho-D-ribosyl)-4-imidazolecarboxamide (R04640, EC 5.3.1.16). Catalysed by phosphoribosylformimino-5-aminoimidazole carboxamide ribotide isomerase: J415_12540.
(5) N-(5'-Phospho-D-1'-ribulosylformimino)-5-amino-1-(5''-phospho-D-ribosyl)-4-imidazolecarboxamide <=> D-erythro-1-(Imidazol-4-yl)glycerol 3-phosphate. N-(5'-Phospho-D-1'-ribulosylformimino)-5-amino-1-(5''-phospho-D-ribosyl)-4-imidazolecarboxamide + L-Glutamine <=> D-erythro-1-(Imidazol-4-yl)glycerol 3-phosphate + 1-(5'-Phosphoribosyl)-5-amino-4-imidazolecarboxamide + L-Glutamate (R04558, EC 4.3.2.10). Catalysed by imidazole glycerol-phosphate synthase subunit HisF: J415_12535; imidazole glycerol-phosphate synthase subunit HisH: hisH (J415_12545).
(6) D-erythro-1-(Imidazol-4-yl)glycerol 3-phosphate <=> 3-(Imidazol-4-yl)-2-oxopropyl phosphate. D-erythro-1-(Imidazol-4-yl)glycerol 3-phosphate <=> 3-(Imidazol-4-yl)-2-oxopropyl phosphate + H2O (R03457, EC 4.2.1.19). Catalysed by imidazoleglycerol-phosphate dehydratase / histidinol-phosphatase: J415_12550.
(7) 3-(Imidazol-4-yl)-2-oxopropyl phosphate <=> L-Histidinol phosphate. L-Histidinol phosphate + 2-Oxoglutarate <=> 3-(Imidazol-4-yl)-2-oxopropyl phosphate + L-Glutamate (R03243, EC 2.6.1.9). Catalysed by histidinol-phosphate aminotransferase: J415_12555.
(8) L-Histidinol phosphate <=> L-Histidinol. L-Histidinol phosphate + H2O <=> L-Histidinol + Orthophosphate (R03013, EC 3.1.3.15). Catalysed by imidazoleglycerol-phosphate dehydratase / histidinol-phosphatase: J415_12550.
(9) L-Histidinol <=> L-Histidinal. L-Histidinol + NAD+ <=> L-Histidinal + NADH + H+ (R03012, EC 1.1.1.23). Catalysed by histidinol dehydrogenase: hisD (J415_12560).
(10) L-Histidinal <=> L-Histidine. L-Histidinal + H2O + NAD+ <=> L-Histidine + NADH + H+ (R01163, EC 1.1.1.23). Catalysed by histidinol dehydrogenase: hisD.

## KDO2-lipid A biosynthesis, Raetz pathway, LpxL-LpxM type (module M00060, complete in this genome)
(1) UDP-N-acetyl-alpha-D-glucosamine <=> UDP-3-O-(3-hydroxytetradecanoyl)-N-acetylglucosamine. (3R)-3-Hydroxytetradecanoyl-[acyl-carrier protein] + UDP-N-acetyl-alpha-D-glucosamine <=> Acyl-carrier protein + UDP-3-O-(3-hydroxytetradecanoyl)-N-acetylglucosamine (R04567, EC 2.3.1.129). Catalysed by UDP-N-acetylglucosamine acyltransferase: J415_26205.
(2) UDP-3-O-(3-hydroxytetradecanoyl)-N-acetylglucosamine <=> UDP-3-O-(3-hydroxytetradecanoyl)-D-glucosamine. UDP-3-O-(3-hydroxytetradecanoyl)-N-acetylglucosamine + H2O <=> UDP-3-O-(3-hydroxytetradecanoyl)-D-glucosamine + Acetate (R04587, EC 3.5.1.108). Catalysed by UDP-3-O-[3-hydroxymyristoyl] N-acetylglucosamine deacetylase: J415_26755.
(3) UDP-3-O-(3-hydroxytetradecanoyl)-D-glucosamine <=> UDP-2,3-bis(3-hydroxytetradecanoyl)glucosamine. UDP-3-O-(3-hydroxytetradecanoyl)-D-glucosamine + (3R)-3-Hydroxytetradecanoyl-[acyl-carrier protein] <=> UDP-2,3-bis(3-hydroxytetradecanoyl)glucosamine + Acyl-carrier protein (R04550, EC 2.3.1.191). Catalysed by UDP-3-O-[3-hydroxymyristoyl] glucosamine N-acyltransferase: lpxD (J415_26215).
(4) UDP-2,3-bis(3-hydroxytetradecanoyl)glucosamine <=> Lipid X. UDP-2,3-bis(3-hydroxytetradecanoyl)glucosamine + H2O <=> UMP + Lipid X (R04549, EC 3.6.1.54). Catalysed by UDP-2,3-diacylglucosamine hydrolase: J415_24350.
(5) UDP-2,3-bis(3-hydroxytetradecanoyl)glucosamine + Lipid X <=> Lipid A disaccharide. UDP-2,3-bis(3-hydroxytetradecanoyl)glucosamine + Lipid X <=> UDP + Lipid A disaccharide (R04606, EC 2.4.1.182). Catalysed by lipid-A-disaccharide synthase: lpxB (J415_26200).
(6) Lipid A disaccharide <=> 2,3,2'3'-Tetrakis(3-hydroxytetradecanoyl)-D-glucosaminyl-1,6-beta-D-glucosamine 1,4'-bisphosphate. ATP + Lipid A disaccharide <=> ADP + 2,3,2'3'-Tetrakis(3-hydroxytetradecanoyl)-D-glucosaminyl-1,6-beta-D-glucosamine 1,4'-bisphosphate (R04657, EC 2.7.1.130). Catalysed by tetraacyldisaccharide 4'-kinase: lpxK (J415_21565).
(7) 2,3,2'3'-Tetrakis(3-hydroxytetradecanoyl)-D-glucosaminyl-1,6-beta-D-glucosamine 1,4'-bisphosphate <=> 3-Deoxy-D-manno-octulosonyl-lipid IV(A). 2,3,2'3'-Tetrakis(3-hydroxytetradecanoyl)-D-glucosaminyl-1,6-beta-D-glucosamine 1,4'-bisphosphate + CMP-3-deoxy-D-manno-octulosonate <=> 3-Deoxy-D-manno-octulosonyl-lipid IV(A) + CMP (R04658, EC 2.4.99.12). Catalysed by 3-deoxy-D-manno-octulosonic-acid transferase: J415_03845.
(8) 3-Deoxy-D-manno-octulosonyl-lipid IV(A) <=> KDO2-lipid IVA. 3-Deoxy-D-manno-octulosonyl-lipid IV(A) + CMP-3-deoxy-D-manno-octulosonate <=> KDO2-lipid IVA + CMP (R05074, EC 2.4.99.13). Catalysed by 3-deoxy-D-manno-octulosonic-acid transferase: J415_03845.
(9) KDO2-lipid IVA <=> Lauroyl-KDO2-lipid IV(A). Dodecanoyl-[acyl-carrier protein] + KDO2-lipid IVA <=> Lauroyl-KDO2-lipid IV(A) + Acyl-carrier protein (R05146, EC 2.3.1.241). Catalysed by Kdo2-lipid IVA lauroyltransferase/acyltransferase: J415_20375.
(10) Lauroyl-KDO2-lipid IV(A) <=> KDO2-lipid A. Tetradecanoyl-[acp] + Lauroyl-KDO2-lipid IV(A) <=> KDO2-lipid A + Acyl-carrier protein (R05075, EC 2.3.1.243). Catalysed by lauroyl-Kdo2-lipid IVA myristoyltransferase: J415_13730.

## Glycolysis (Embden-Meyerhof pathway), glucose => pyruvate (module M00001, complete in this genome)
(1) alpha-D-Glucose <=> alpha-D-Glucose 6-phosphate. ATP + alpha-D-Glucose <=> ADP + alpha-D-Glucose 6-phosphate (R01786, EC 2.7.1.2). Catalysed by glucokinase: glk (J415_10895).
(2) alpha-D-Glucose 6-phosphate <=> D-Fructose 6-phosphate. Reaction R13199 (pgi), as in step 9 of module M00004.
(3) D-Fructose 6-phosphate <=> D-Fructose 1,6-bisphosphate. ATP + D-Fructose 6-phosphate <=> ADP + D-Fructose 1,6-bisphosphate (R00756, EC 2.7.1.11). Catalysed by 6-phosphofructokinase 1: J415_02485, J415_02775; 6-phosphofructokinase 2: J415_14700.
(4) D-Fructose 1,6-bisphosphate <=> Glycerone phosphate + D-Glyceraldehyde 3-phosphate (R01068, EC 4.1.2.13). Catalysed by fructose-bisphosphate aldolase, class II: J415_02760, J415_03635, J415_03640, J415_07200; fructose-bisphosphate aldolase, class I: J415_12100.
(5) Glycerone phosphate <=> D-Glyceraldehyde 3-phosphate. D-Glyceraldehyde 3-phosphate <=> Glycerone phosphate (R01015, EC 5.3.1.1). Catalysed by triosephosphate isomerase (TIM): tpiA (J415_03715).
(6) D-Glyceraldehyde 3-phosphate <=> 3-Phospho-D-glyceroyl phosphate. D-Glyceraldehyde 3-phosphate + Orthophosphate + NAD+ <=> 3-Phospho-D-glyceroyl phosphate + NADH + H+ (R01061, EC 1.2.1.12). Catalysed by glyceraldehyde 3-phosphate dehydrogenase (phosphorylating): J415_18085, J415_18265, gapA (J415_19650).
(7) 3-Phospho-D-glyceroyl phosphate <=> 3-Phospho-D-glycerate. ATP + 3-Phospho-D-glycerate <=> ADP + 3-Phospho-D-glyceroyl phosphate (R01512, EC 2.7.2.3). Catalysed by phosphoglycerate kinase: pgk (J415_07195).
(8) 3-Phospho-D-glycerate <=> 2-Phospho-D-glycerate. 2-Phospho-D-glycerate <=> 3-Phospho-D-glycerate (R01518, EC 5.4.2.11, 5.4.2.12). Catalysed by 2,3-bisphosphoglycerate-dependent phosphoglycerate mutase: gpmA (J415_22765); 2,3-bisphosphoglycerate-independent phosphoglycerate mutase: J415_03930; 2,3-bisphosphoglycerate-dependent phosphoglycerate mutase: J415_18300, J415_27365.
(9) 2-Phospho-D-glycerate <=> Phosphoenolpyruvate. 2-Phospho-D-glycerate <=> Phosphoenolpyruvate + H2O (R00658, EC 4.2.1.11). Catalysed by enolase 1/2/3: eno (J415_08555).
(10) Phosphoenolpyruvate <=> Pyruvate. ATP + Pyruvate <=> ADP + Phosphoenolpyruvate (R00200, EC 2.7.1.40). Catalysed by pyruvate kinase: J415_13755, J415_14895.

## Lysine biosynthesis, succinyl-DAP pathway, aspartate => lysine (module M00016, complete in this genome)
(1) L-Aspartate <=> 4-Phospho-L-aspartate. ATP + L-Aspartate <=> ADP + 4-Phospho-L-aspartate (R00480, EC 2.7.2.4). Catalysed by aspartate kinase: J415_01585; bifunctional aspartokinase / homoserine dehydrogenase 1: thrA (J415_27325); bifunctional aspartokinase / homoserine dehydrogenase 2: metL (J415_02430).
(2) 4-Phospho-L-aspartate <=> L-Aspartate 4-semialdehyde. L-Aspartate 4-semialdehyde + Orthophosphate + NADP+ <=> 4-Phospho-L-aspartate + NADPH + H+ (R02291, EC 1.2.1.11). Catalysed by aspartate-semialdehyde dehydrogenase: J415_05020, J415_18365.
(3) L-Aspartate 4-semialdehyde <=> (2S,4S)-4-Hydroxy-2,3,4,5-tetrahydrodipicolinate. L-Aspartate 4-semialdehyde + Pyruvate <=> (2S,4S)-4-Hydroxy-2,3,4,5-tetrahydrodipicolinate + H2O (R10147, EC 4.3.3.7). Catalysed by 4-hydroxy-tetrahydrodipicolinate synthase: J415_10530, J415_13535, J415_21190, J415_25795.
(4) (2S,4S)-4-Hydroxy-2,3,4,5-tetrahydrodipicolinate <=> 2,3,4,5-Tetrahydrodipicolinate. 2,3,4,5-Tetrahydrodipicolinate + NAD+ + H2O <=> (2S,4S)-4-Hydroxy-2,3,4,5-tetrahydrodipicolinate + NADH + H+ (R04198, EC 1.17.1.8). Catalysed by 4-hydroxy-tetrahydrodipicolinate reductase: J415_27070. Alternatively: 2,3,4,5-Tetrahydrodipicolinate + NADP+ + H2O <=> (2S,4S)-4-Hydroxy-2,3,4,5-tetrahydrodipicolinate + NADPH + H+ (R04199, EC 1.17.1.8). Catalysed by 4-hydroxy-tetrahydrodipicolinate reductase: J415_27070.
(5) 2,3,4,5-Tetrahydrodipicolinate <=> N-Succinyl-2-L-amino-6-oxoheptanedioate. Succinyl-CoA + 2,3,4,5-Tetrahydrodipicolinate + H2O <=> CoA + N-Succinyl-2-L-amino-6-oxoheptanedioate (R04365, EC 2.3.1.117). Catalysed by 2,3,4,5-tetrahydropyridine-2,6-dicarboxylate N-succinyltransferase: J415_25695, dapD (J415_26280).
(6) N-Succinyl-2-L-amino-6-oxoheptanedioate <=> N-Succinyl-LL-2,6-diaminoheptanedioate. N-Succinyl-LL-2,6-diaminoheptanedioate + 2-Oxoglutarate <=> N-Succinyl-2-L-amino-6-oxoheptanedioate + L-Glutamate (R04475, EC 2.6.1.17). Catalysed by acetylornithine/N-succinyldiaminopimelate aminotransferase: argD (J415_05235).
(7) N-Succinyl-LL-2,6-diaminoheptanedioate <=> LL-2,6-Diaminoheptanedioate. N-Succinyl-LL-2,6-diaminoheptanedioate + H2O <=> Succinate + LL-2,6-Diaminoheptanedioate (R02734, EC 3.5.1.18). Catalysed by succinyl-diaminopimelate desuccinylase: J415_10565, J415_16875.
(8) LL-2,6-Diaminoheptanedioate <=> meso-2,6-Diaminoheptanedioate (R02735, EC 5.1.1.7). Catalysed by diaminopimelate epimerase: dapF (J415_02080).
(9) meso-2,6-Diaminoheptanedioate <=> L-Lysine. meso-2,6-Diaminoheptanedioate <=> L-Lysine + CO2 (R00451, EC 4.1.1.20). Catalysed by diaminopimelate decarboxylase: J415_08010.

## Cobalamin biosynthesis, cobyrinate a,c-diamide => cobalamin (module M00122, complete in this genome)
(1) Cob(II)yrinate a,c diamide <=> Adenosyl cobyrinate a,c diamide. 2 ATP + 2 Cob(II)yrinate a,c diamide + [Reduced NADPH---hemoprotein reductase] <=> 2 Triphosphate + 2 Adenosyl cobyrinate a,c diamide + [Oxidized NADPH---hemoprotein reductase] (R12184, EC 2.5.1.17). Catalysed by cob(I)alamin adenosyltransferase: J415_19240, J415_22900.
(2) Adenosyl cobyrinate a,c diamide <=> Adenosyl cobyrinate hexaamide. Adenosyl cobyrinate a,c diamide + 4 L-Glutamine + 4 ATP + 4 H2O <=> Adenosyl cobyrinate hexaamide + 4 L-Glutamate + 4 Orthophosphate + 4 ADP (R05225, EC 6.3.5.10). Catalysed by adenosylcobyric acid synthase: J415_08345.
(3) Adenosyl cobyrinate hexaamide <=> Adenosyl cobinamide. ATP + Adenosyl cobyrinate hexaamide + (R)-1-Aminopropan-2-ol <=> ADP + Orthophosphate + Adenosyl cobinamide (R07302, EC 6.3.1.10). Catalysed by adenosylcobinamide-phosphate synthase: J415_08270.
(4) Adenosyl cobinamide <=> Adenosyl cobinamide phosphate. Adenosyl cobinamide + ATP <=> Adenosyl cobinamide phosphate + ADP (R05221, EC 2.7.1.156). Catalysed by adenosylcobinamide kinase / adenosylcobinamide-phosphate guanylyltransferase: cobU (J415_08350). Alternatively: Adenosyl cobinamide + GTP <=> Adenosyl cobinamide phosphate + GDP (R06558, EC 2.7.1.156). Catalysed by adenosylcobinamide kinase / adenosylcobinamide-phosphate guanylyltransferase: cobU.
Alternative to steps 3-4: Adenosyl cobyrinate hexaamide <=> Adenosyl cobinamide phosphate. Adenosyl cobyrinate hexaamide + D-1-Aminopropan-2-ol O-phosphate + ATP <=> Adenosyl cobinamide phosphate + ADP + Orthophosphate (R06529, EC 6.3.1.10). Catalysed by adenosylcobinamide-phosphate synthase: J415_08270.
(5) Adenosyl cobinamide phosphate <=> Adenosine-GDP-cobinamide. Adenosyl cobinamide phosphate + GTP <=> Adenosine-GDP-cobinamide + Diphosphate (R05222, EC 2.7.7.62). Catalysed by adenosylcobinamide kinase / adenosylcobinamide-phosphate guanylyltransferase: cobU.
(6) New starting compound: Dimethylbenzimidazole <=> N1-(5-Phospho-alpha-D-ribosyl)-5,6-dimethylbenzimidazole. Nicotinate D-ribonucleotide + Dimethylbenzimidazole <=> Nicotinate + N1-(5-Phospho-alpha-D-ribosyl)-5,6-dimethylbenzimidazole + H+ (R04148, EC 2.4.2.21). Catalysed by nicotinate-nucleotide--dimethylbenzimidazole phosphoribosyltransferase: cobT (J415_08355).
(7) N1-(5-Phospho-alpha-D-ribosyl)-5,6-dimethylbenzimidazole <=> alpha-Ribazole. N1-(5-Phospho-alpha-D-ribosyl)-5,6-dimethylbenzimidazole + H2O <=> alpha-Ribazole + Orthophosphate (R04594, EC 3.1.3.73). Catalysed by alpha-ribazole phosphatase: J415_23290.
(8) Adenosine-GDP-cobinamide + alpha-Ribazole <=> Cobamide coenzyme. Cobamide coenzyme + GMP <=> Adenosine-GDP-cobinamide + alpha-Ribazole (R05223, EC 2.7.8.26). Catalysed by adenosylcobinamide-GDP ribazoletransferase: cobS (J415_12745).

## Pimeloyl-ACP biosynthesis, BioC-BioH pathway, malonyl-ACP => pimeloyl-ACP (module M00572, complete in this genome)
(1) Malonyl-[acyl-carrier protein] <=> Malonyl-[acp] methyl ester. S-Adenosyl-L-methionine + Malonyl-[acyl-carrier protein] <=> S-Adenosyl-L-homocysteine + Malonyl-[acp] methyl ester (R09543, EC 2.1.1.197). Catalysed by malonyl-CoA O-methyltransferase: J415_22605.
(2) Malonyl-[acp] methyl ester <=> 3-Ketoglutaryl-[acp] methyl ester. Malonyl-[acp] methyl ester + Malonyl-[acyl-carrier protein] <=> 3-Ketoglutaryl-[acp] methyl ester + CO2 + Acyl-carrier protein (R10115, EC 2.3.1.179, 2.3.1.41). Catalysed by 3-oxoacyl-[acyl-carrier-protein] synthase I: J415_04735, J415_11020; 3-oxoacyl-[acyl-carrier-protein] synthase II: J415_04720, J415_08800, J415_20235.
(3) 3-Ketoglutaryl-[acp] methyl ester <=> 3-Hydroxyglutaryl-[acp] methyl ester. 3-Ketoglutaryl-[acp] methyl ester + NADPH + H+ <=> 3-Hydroxyglutaryl-[acp] methyl ester + NADP+ (R10116, EC 1.1.1.100). Catalysed by 3-oxoacyl-[acyl-carrier protein] reductase: fabG, J415_08815, J415_16615, J415_21145.
(4) 3-Hydroxyglutaryl-[acp] methyl ester <=> Enoylglutaryl-[acp] methyl ester. 3-Hydroxyglutaryl-[acp] methyl ester <=> Enoylglutaryl-[acp] methyl ester + H2O (R10117, EC 4.2.1.59). Catalysed by 3-hydroxyacyl-[acyl-carrier-protein] dehydratase: fabZ.
